MODULE CISPLATIN in Homo sapiens
Subsystem of recon3d_qflux (kemplab/FBA-pipeline), a genome-scale metabolic model of Homo sapiens. It holds 12 reactions and 22 genes.

reaction | equation | compartment | EC | gene rule | PMID
Cisplatin to cisplatin-GSH | Reduced Glutathione => Proton + Cisplatin-GSH | cytosol | 2.5.1.18 | (GSTM1) or (GSTO1) or (GSTP1) or (GSTT1) | -
Transport of Cisplatin-GSH from cytosol to extracellular | Water [cytosol] + Adenosine Triphosphate [cytosol] + Cisplatin-GSH [cytosol] => Adenosine Diphosphate [cytosol] + Orthophosphate [cytosol] + Cisplatin-GSH [extracellular space] | several | - | ABCC2 | -
Cisplatin to cisplatin-metallothionein | 2 Reduced Glutathione => 2 Proton + Glutathione Disulfide (Oxidized Glutathione) + Cisplatin-metallothionein | cytosol | 1.8.5.1 | (MT1A) or (MT2A) or (MT3) or (MT4) | -
Transport of Cisplatin-metallothionein from cytosol to extracellular | Cisplatin-metallothionein [cytosol] <=> Cisplatin-metallothionein [extracellular space] | several | - | - | -
Transport of Cisplatin from extracellular to cytosol | Cisplatin [extracellular space] => Cisplatin [cytosol] | several | - | SLC31A1 | -
Transport of Cisplatin from cytosol to extracellular | Water [cytosol] + Adenosine Triphosphate [cytosol] + Cisplatin [cytosol] => Adenosine Diphosphate [cytosol] + Orthophosphate [cytosol] + Cisplatin [extracellular space] | several | - | (ABCG2) or (ATP7A) or (ATP7B) | -
Transport of Cisplatin from cytosol to mitochondrion | Cisplatin [cytosol] => Cisplatin [mitochondrion] | several | 1.9.3.1 | COX17 | -
Cisplatin to cisplatin-mtDNA | 0.5 Oxygen + Cisplatin => 0.5 Superoxide + Cisplatin-mitochondrial DNA | mitochondrion | 1.9.3.1 | (MT-ND1) or (MT-ND2) or (MT-ND3) or (MT-ND4) or (MT-ND4L) or (MT-ND5) or (MT-ND6) or (MT-CYB) | -
Boundary reactions, extracellular space, both ways: Cisplatin; Cisplatin-GSH; Cisplatin-metallothionein.
Boundary reactions, mitochondrion, leaves the system: Cisplatin-mitochondrial DNA.